AGORA2 Bacillus thuringiensis HD 771: Lysine metabolism
Organism: Bacillus thuringiensis HD 771
9 reactions and 12 genes.

reaction | equation | compartment | EC | gene rule | PMID
4-hydroxy-tetrahydrodipicolinate synthase | L-Aspartate 4-semialdehyde + Pyruvate ⇌ 4-hydroxy-tetrahydrodipicolinate + H2O + H+ | cytosol | - | 1218175.3.52.peg | -
4-hydroxy-tetrahydrodipicolinate reductase | 4-hydroxy-tetrahydrodipicolinate + H+ + NADH ⇌ H2O + NAD+ + 2,3,4,5-Tetrahydrodipicolinate | cytosol | - | 1218175.3.2618.peg | -
L,L-diaminopimelate aminotransferase (irreversible) | L-glutamate + H2O + H+ + 2,3,4,5-Tetrahydrodipicolinate → LL-2,6-Diaminoheptanedioate + 2-Oxoglutarate | cytosol | - | 1218175.3.5938.peg | -
diaminopimelate epimerase | LL-2,6-Diaminoheptanedioate ⇌ meso-2,6-Diaminoheptanedioate | cytosol | 5.1.1.7 | BTG_RS23825 | -
diaminopimelate decarboxylase | meso-2,6-Diaminoheptanedioate + H+ → CO2 + L-lysine | cytosol | 4.1.1.20 | 1218175.3.1276_21.peg or 1218175.3.1277_21.peg or 1218175.3.1664_22.peg or 1218175.3.817_21.peg | -
Lysine 2,3-aminomutase (EC 5.4.3.2) | L-lysine ⇌ (3S)-3,6-Diaminohexanoate | cytosol | 5.4.3.2 | BTG_RS08295 | -
lysine decarboxylase | H+ + L-lysine → 1,5-Diaminopentane + CO2 | cytosol | 4.1.1.18 | BTG_RS29230 | -
Acetyl-L,L-diaminopimelate aminotransferase | 2-Oxoglutarate + N6-Acetyl-LL-2,6-diaminoheptanedioate ⇌ N Acetyl L 2 amino 6 oxopimelate + L-glutamate | cytosol | 2.6.1.- | 1218175.3.5939.peg | -
N-acetyl-L,L-diaminopimelate deacetylase irreversible | H2O + N6-Acetyl-LL-2,6-diaminoheptanedioate → LL-2,6-Diaminoheptanedioate + Acetate | cytosol | - | 1218175.3.4862_17.peg | -